Alanine, aspartate and glutamate metabolism in Desulfovibrio piger
Subsystem of 901.0 (lanl/friendlyNets), a genome-scale metabolic model of Desulfovibrio piger. It holds 14 reactions and 20 genes.
The model file names no subsystems; reactions are grouped by the subsystem or pathway that their identifiers have in BiGG, VMH, KEGG or MetaCyc, so a group may be only a fragment of its pathway.

1. Carbon-dioxide:ammonia ligase (ADP-forming,carbamate-phosphorylating), EC 6.3.4.16, 6.3.4.16-
   H2O + 2 ATP + CO2 + NH3 → Carbamoylphosphate + 2 ADP + Phosphate + 3 H+  (cytosol)
   Genes: SFV72182.1

2. L-Aspartic acid:oxygen oxidoreductase (deaminating), EC 1.4.3.16, 1.4.3.2
   O2 + H2O + L-Aspartate → NH3 + H2O2 + Oxaloacetate  (cytosol)
   Genes: SFV71990.1 or SFV72167.1

3. L-Aspartate:2-oxoglutarate aminotransferase, EC 2.6.1.1
   2-Oxoglutarate + L-Aspartate ⇌ L-Glutamate + Oxaloacetate  (cytosol)
   Genes: SFV73540.1 or SFV73155.1 or SFV73540.1 or SFV73659.1

4. L-glutamine:D-fructose-6-phosphate isomerase (deaminating), EC 2.6.1.16
   L-Glutamine + D-fructose-6-phosphate ⇌ L-Glutamate + D-Glucosamine phosphate  (cytosol)
   Genes: SFV73672.1

5. L-Glutamate:ammonia ligase (ADP-forming), EC 6.3.1.2
   ATP + NH3 + L-Glutamate → ADP + Phosphate + L-Glutamine + H+  (cytosol)
   Genes: SFV72242.1 or SFV72376.1

6. L-aspartate:L-glutamine amido-ligase (AMP-forming), EC 6.3.5.4
   L-Glutamine + H2O + ATP + L-Aspartate → L-Asparagine + PPi + AMP + L-Glutamate + 2 H+  (cytosol)
   Genes: SFV73971.1

7. L-Glutamate:NADP+ oxidoreductase (deaminating), EC 1.4.1.3, 1.4.1.4
   H2O + NADP + L-Glutamate ⇌ NADPH + NH3 + 2-Oxoglutarate + H+  (cytosol)
   Genes: SFV72395.1 or SFV72241.1

8. L-Glutamate:NADP+ oxidoreductase (transaminating), EC 1.4.1.13
   NADP + 2 L-Glutamate ⇌ NADPH + 2-Oxoglutarate + L-Glutamine + H+  (cytosol)
   Genes: SFV72241.1

9. L-Glutamine amidohydrolase, EC 3.5.1.2, 3.5.1.38, 6.3.5.4
   H2O + L-Glutamine → NH3 + L-Glutamate  (cytosol)
   Genes: SFV72860.1 or SFV72859.1 or SFV73056.1

10. L-Asparagine amidohydrolase, EC 3.5.1.1, 3.5.1.38
   H2O + L-Asparagine → NH3 + L-Aspartate  (cytosol)
   Genes: SFV72818.1

11. aspartate racemase, EC 5.1.1.13
   L-Aspartate ⇌ D-Aspartate  (cytosol)
   Genes: SFV74154.1

12. L-Citrulline:L-aspartate ligase (AMP-forming), EC 6.3.4.5
   Citrulline + ATP + L-Aspartate → PPi + AMP + 2 H+ + L-Argininosuccinate  (cytosol)
   Genes: SFV72861.1

13. 2-(Nomega-L-arginino)succinate arginine-lyase (fumarate-forming), EC 4.3.2.1
   L-Argininosuccinate ⇌ L-Arginine + Fumarate  (cytosol)
   Genes: SFV72862.1

14. L-Aspartate ammonia-lyase, EC 3.5.1.38, 4.3.1.1
   L-Aspartate ⇌ NH3 + Fumarate  (cytosol)
   Genes: SFV72523.1